PEPTIDOGLYCANSYN-PWY2 in an organism or community that the file does not name
Subsystem of AOryzifermentans (Anna-cell/mimeco), a genome-scale metabolic model of an organism or community that the file does not name. It holds 14 reactions and 10 genes.

reaction | equation | compartment | EC | gene rule | PMID
glutamate racemase | L-Glutamate <=> D-Glutamate | cytosol | 5.1.1.3 | WP_089178884.1 | -
UDP-N-acetylmuramoyl-L-alanine:D-glutamate ligase(ADP-forming) | ATP + D-Glutamate + UDP-N-acetylmuramoyl-L-alanine => Phosphate + H+ + ADP + UDP-N-acetylmuramoyl-L-alanyl-D-glutamate | cytosol | 6.3.2.9 | WP_089179335.1 | -
UDP-N-acetylmuramoyl-L-alanyl-D-glutamate:(L)-meso-2,6-diaminoheptanedioate gamma-ligase (ADP-forming) | ATP + meso-2,6-Diaminopimelate + UDP-N-acetylmuramoyl-L-alanyl-D-glutamate => Phosphate + H+ + ADP + UDP-N-acetylmuramoyl-L-alanyl-D-gamma-glutamyl-meso-2-6-diaminopimelate | cytosol | 6.3.2.13 | WP_089179333.1 | -
UDP-N-acetylmuramoyl-L-alanyl-D-glutamyl-meso-2,6-diaminoheptanedioate:D-alanyl-D-alanine ligase(ADP-forming) | ATP + Ala-Ala + UDP-N-acetylmuramoyl-L-alanyl-D-gamma-glutamyl-meso-2-6-diaminopimelate => Phosphate + H+ + ADP + UDP-N-acetylmuramoyl-L-alanyl-D-glutamyl-6-carboxy-L-lysyl-D-alanyl- D-alanine | cytosol | 6.3.2.10 | WP_089179334.1 | -
UDP-N-acetylmuramoyl-L-alanyl-gamma-D-glutamyl-meso-2,6-diaminopimeloyl-D-alanyl-D-alanine:undecaprenyl-phosphate phospho-N-acetylmuramoyl-pentapeptide-transferase | UDP-N-acetylmuramoyl-L-alanyl-D-glutamyl-6-carboxy-L-lysyl-D-alanyl- D-alanine + Undecaprenylphosphate <=> UMP + Undecaprenyl-diphospho-N-acetylmuramoyl-L-alanyl-D-glutamyl-meso-2-6-diaminopimeloyl-D-alanyl-D-alanine | cytosol | 2.7.8.13 | WP_063354414.1 | -
UDPMurAc(oyl-L-Ala-D-gamma-Glu-L-Lys-D-Ala-D-Ala):undecaprenyl-phosphate phospho-N-acetylmuramoyl-pentapeptide-transferase | Undecaprenylphosphate + UDPMurAc(oyl-L-Ala-D-gamma-Glu-L-Lys-D-Ala-D-Ala) <=> UMP + MurAc(oyl-L-Ala-D-gamma-Glu-L-Lys-D-Ala-D-Ala)-diphospho- undecaprenol | cytosol | 2.7.8.13 | WP_063354414.1 | -
UDP-N-acetyl-D-glucosamine:N-acetyl-alpha-D-muramyl(oyl-L-Ala-gamma-D-Glu-L-Lys-D-Ala-D-Ala)-diphosphoundecaprenol 4-beta-N-acetylglucosaminlytransferase | UDP-N-acetylglucosamine + MurAc(oyl-L-Ala-D-gamma-Glu-L-Lys-D-Ala-D-Ala)-diphospho- undecaprenol <=> UDP + Undecaprenyl-diphospho-N-acetylmuramoyl-(N-acetylglucosamine)-L-alanyl-gamma-D-glutamyl-L-lysyl-D-alanyl-D-alanine | cytosol | 2.4.1.227 | WP_089179336.1 | -
UDP-N-acetyl-D-glucosamine:undecaprenyl-diphospho-N-acetylmuramoyl-L-alanyl-gamma-D-glutamyl-meso-2,6-diaminopimeloyl-D-alanyl-D-alanine 4-beta-N-acetylglucosaminlytransferase | UDP-N-acetylglucosamine + Undecaprenyl-diphospho-N-acetylmuramoyl-L-alanyl-D-glutamyl-meso-2-6-diaminopimeloyl-D-alanyl-D-alanine <=> UDP + Undecaprenyl-diphospho-N-acetylmuramoyl--N-acetylglucosamine-L-ala-D-glu-meso-2-6-diaminopimeloyl-D-ala-D-ala | cytosol | 2.4.1.227 | WP_089179336.1 | -
Phosphoenolpyruvate:UDP-N-acetyl-D-glucosamine 1-carboxyvinyl-transferase | Phosphoenolpyruvate + UDP-N-acetylglucosamine => Phosphate + UDP-N-acetylglucosamine enolpyruvate | cytosol | 2.5.1.7 | WP_089178566.1 | -
UDP-N-acetylmuramate:NADP+ oxidoreductase | H+ + NADH + UDP-N-acetylglucosamine enolpyruvate => NAD + UDP-MurNAc | cytosol | 1.3.1.98, 1.1.1.158 | WP_089179337.1 | -
UDP-N-acetylmuramate:L-alanine ligase (ADP-forming) | ATP + L-Alanine + UDP-MurNAc => Phosphate + H+ + ADP + UDP-N-acetylmuramoyl-L-alanine | cytosol | 6.3.2.8 | WP_035351936.1 | -
UDP-N-acetylmuramate:NADP+ oxidoreductase | H+ + NADPH + UDP-N-acetylglucosamine enolpyruvate => NADP + UDP-MurNAc | cytosol | 1.3.1.98, 1.1.1.158 | WP_089179337.1 | -
D-AlanineD-Alanine ligase (ADP-forming) | ATP + 2 D-Alanine => Phosphate + H+ + ADP + Ala-Ala | cytosol | 6.3.2.4 | WP_089179338.1 | -
UDP-N-acetylmuramoyl-L-alanyl-D-glutamyl-L-lysine:alanyl-D-alanine ligase (ADP-forming) | ATP + Ala-Ala + UDP-N-acetylmuramoyl-L-alanyl-D-glutamyl-L-lysine => Phosphate + H+ + ADP + UDP-N-acetylmuramoyl-L-alanyl-D-glutamyl-L-lysyl-D-alanyl-D-alanine | cytosol | 6.3.2.10 | WP_089179334.1 | -